Pathway: Base excision repair - Corynebacterium glutamicum ATCC 21831
KEGG pathway cgj03410
Organism: Corynebacterium glutamicum ATCC 21831 (Prokaryotes > Bacteria > Actinomycetota > Corynebacterium)
Derived from the reference map by orthology, which does not show that the pathway is active here.
Class: Genetic Information Processing > Replication and repair

[Genes]
- AR0_03945: exodeoxyribonuclease III [K01142; EC 3.1.11.2]
- AR0_13305: exodeoxyribonuclease III [K01142; EC 3.1.11.2]
- AR0_01015: 3-methyladenine DNA glycosylase [K01246; EC 3.2.2.20]
- AR0_13775: 3-methyladenine DNA glycosylase [K01246; EC 3.2.2.20]
- AR0_06720: DNA ligase [K01972; EC 6.5.1.2]
- AR0_07285: DNA polymerase I [K02335; EC 2.7.7.7]
- AR0_12955: adenine glycosylase [K03575; EC 3.2.2.31]
- AR0_07130: uracil-DNA glycosylase [K03648; EC 3.2.2.27]
- AR0_00880: 3-methyladenine DNA glycosylase [K03652; EC 3.2.2.21]
- AR0_04795: endonuclease [K05522; EC 3.2.2.-, 4.2.99.18]
- AR0_09780: formamidopyrimidine-DNA glycosylase [K10563; EC 3.2.2.23, 4.2.99.18]
- AR0_14535: DNA glycosylase [K10563; EC 3.2.2.23, 4.2.99.18]
- AR0_01765: endonuclease III [K10773; EC 3.2.2.-, 4.2.99.18]
